Fructose and mannose metabolism in Lactobacillus johnsonii
Subsystem of Lactobacillus johnsonii strain UMNLJ114 (Tjmoutinho/Lactobacillus), a genome-scale metabolic model of Lactobacillus johnsonii. It holds 6 reactions and 7 genes.
The model file names no subsystems; reactions are grouped by the subsystem or pathway that their identifiers have in BiGG, VMH, KEGG or MetaCyc, so a group may be only a fragment of its pathway.

1. ATP:6-deoxy-L-galactose 1-phosphotransferase (rxn02262_c), EC 2.7.1.52
   ATP + L-Fucose ⇌ ADP + H+ + L-Fucose 1-phosphate  (cytosol)
   Genes: 33959_._337_._peg_._562

2. ATP:D-fructose 1-phosphotransferase (rxn00627_c), EC 2.7.1.3
   ATP + D-Fructose ⇌ ADP + H+ + D-fructose-1-phosphate  (cytosol)
   Genes: 33959_._337_._peg_._1678

3. ATP:D-fructose-1-phosphate 6-phosphotransferase (rxn01492_c), EC 2.7.1.56
   ATP + D-fructose-1-phosphate ⇌ ADP + H+ + D-fructose-1,6-bisphosphate  (cytosol)
   Genes: (33959_._337_._peg_._1018 and 33959_._337_._peg_._562) or 33959_._337_._peg_._305

4. D-Fructose 1-phosphate D-glyceraldehyde-3-phosphate-lyase (rxn01870_c), EC 4.1.2.13
   D-fructose-1-phosphate ⇌ Glycerone-phosphate + D-Glyceraldehyde  (cytosol)
   Genes: 33959_._337_._peg_._1512

5. L-Rhamnulose-1-phosphate lactaldehyde-lyase (rxn01621_c), EC 4.1.2.19
   L-Rhamnulose 1-phosphate ⇌ Glycerone-phosphate + L-Lactaldehyde  (cytosol)
   Genes: 33959_._337_._peg_._1833

6. ATP:D-glyceraldehyde 3-phosphotransferase (rxn00780_c), EC 2.7.1.28
   ATP + D-Glyceraldehyde ⇌ ADP + H+ + Glyceraldehyde3-phosphate  (cytosol)
   Genes: 33959_._337_._peg_._1521

Genes: 33959_._337_._peg_._1521, 33959_._337_._peg_._1018, 33959_._337_._peg_._562, 33959_._337_._peg_._305, 33959_._337_._peg_._1678, 33959_._337_._peg_._1512, 33959_._337_._peg_._1833